Other glycan degradation - Mannheimia haemolytica USDA-ARS-USMARC-184
KEGG pathway mhat00511
Organism: Mannheimia haemolytica USDA-ARS-USMARC-184 (Prokaryotes > Bacteria > other Gammaproteobacteria > Mannheimia)
Genes are placed on KEGG's reference pathway by orthology. The organism may not use every step.
Class: Metabolism > Glycan biosynthesis and metabolism

[Genes]
- B824_14130: sialidase [K01186; EC 3.2.1.18]
- B824_5690: beta-galactosidase [K01190; EC 3.2.1.23]
- B824_24130: alpha-L-fucosidase [K01206; EC 3.2.1.51]
